AGORA2 Enterococcus faecium E0120, a genome-scale metabolic model of Enterococcus faecium E0120: subsystems with one or two reactions

Benzoate degradation
1. 4-oxalocrotonate tautomerase (2HMCOXT), EC 5.3.2.6
   2-Hydroxymuconate ⇌ 4-Oxalocrotonate  (cytosol)
   Genes: OGA_RS17975
2. 4-carboxymuconolactone decarboxylase (CMLDC), EC 4.1.1.44
   2-Carboxy-2,5-dihydro-5-oxofuran-2-acetate + H+ → 5-Oxo-4,5-dihydrofuran-2-acetate + CO2  (cytosol)
   Genes: OGA_RS10375

Butanoate metabolism
1. acetolactate decarboxylase (ACLDC), EC 4.1.1.5
   (S)-2-Acetolactate + H+ → (R)-Acetoin + CO2  (cytosol)
   Genes: OGA_RS10500
2. acetoin dehydrogenase complex (ACTNDH), EC 2.3.1.190
   (R)-Acetoin + CoA + NAD+ ⇌ Acetaldehyde + Acetyl-CoA + H+ + NADH  (cytosol)

Fatty acid oxidation
1. Acetyl Coenzyme A Acp Transacylase (ACOATA), EC 2.3.1.38
   acyl carrier protein + Acetyl-CoA ⇌ Acetyl-ACP + CoA  (cytosol)
   Genes: OGA_RS17865 and OGA_RS17885
2. Malonyl Coenzyme A-Acp Transacylase (MCOATA), EC 2.3.1.85
   acyl carrier protein + Malonyl-CoA ⇌ CoA + Malonyl-[acyl-carrier protein]  (cytosol)
   Genes: OGA_RS14620 or OGA_RS17875

Phosphonate and phosphinate metabolism
1. 2 aminoethylphosphonate pyruvate transaminase (AEPPT), EC 2.6.1.37
   (2-Aminoethyl)phosphonate + Pyruvate → L-alanine + Phosphonoacetaldehyde  (cytosol)
   Genes: OGA_RS10190

Ascorbate and aldarate metabolism
1. L-ascorbate 6-phosphate lactonase (ASCBPL), EC 3.1.1.-
   L-ascorbate-6-phosphate + H2O → 3-keto-L-gulonate-6-phosphate + H+  (cytosol)
   Genes: OGA_RS06445

Biotin metabolism
1. biotin-carboxyl-carrier-protein:carbon-dioxide ligase (ADP-forming) (BTNCLi)
   Holocarboxylase (biotin covalent bound to Lys residue of apoC) + ATP + Bicarbonate → ADP + Carboxybiotin-carboxyl-carrier protein + H+ + phosphate  (cytosol)
   Genes: OGA_RS17890 and OGA_RS17900 and unknown gene and OGA_RS18160

Heme synthesis
1. Coproporphyrinogen Oxidase (O2 Required) (CPPPGO), EC 1.3.3.3
   Coproporphyrinogen III + 2 H+ + O2 → 2 CO2 + 2 H2O + Protoporphyrinogen IX  (cytosol)
   Genes: OGA_RS10050

Nucleotide sugar metabolism
1. Glucose-1-Phosphate Thymidylyltransferase (G1PTT), EC 2.7.7.24
   dTTP + D-Glucose 1-phosphate + H+ → dTDP-glucose(2-) + Diphosphate  (cytosol)
   Genes: OGA_RS17575
2. DTDPglucose 4, 6-Dehydratase (TDPGDH), EC 4.2.1.46
   dTDP-glucose(2-) → dTDP-4-dehydro-6-deoxy-alpha-D-glucose(2-) + H2O  (cytosol)
   Genes: OGA_RS17585

Urea cycle
1. L-Glutamate 5-Semialdehyde Dehydratase (Spontaneous) (G5SADs)
   L-Glutamate 5-semialdehyde → 1-Pyrroline-5-carboxylate + H2O + H+  (cytosol)
2. ornithine carbamoyltransferase (OCBT), EC 2.1.3.3
   Carbamoyl phosphate + Ornithine ⇌ L-citrulline + H+ + phosphate  (cytosol)
   Genes: 1138881.3.819_21.peg

Heparan sulfate degradation
1. B-galactosidase (Lactulose) (GALASE_LACTL)
   H2O + Lactulose → D-Fructose + D-Galactose  (cytosol)
   Genes: 1138881.3.732_14.peg or 1138881.3.733_13.peg

tRNA Charging
1. Glutamyl-tRNA synthetase (GLUTRS), EC 6.1.1.17
   ATP + L-glutamate + tRNA (Glu) → AMP + L-Glutamyl-tRNA(Glu) + Diphosphate  (cytosol)
   Genes: OGA_RS18475

Miscellaneous
1. Carboxylic Acid Dissociation (H2CO3D), EC 4.2.1.1
   CO2 + H2O ⇌ H+ + Bicarbonate  (cytosol)

Histidine metabolism
1. histidinol-phosphatase (HISTP), EC 3.1.3.15
   H2O + L-Histidinol phosphate → L-Histidinol + phosphate  (cytosol)
   Genes: 1138881.3.2671_11.peg

Selenoamino acid metabolism
1. Cystathionine Gamma-Lyase (HMR_7137), EC 4.4.1.1
   H2O + selenomethionine ⇌ 2-Oxobutanoate + Methaneselenol + Ammonium  (cytosol)
   Genes: 1138881.3.1366.peg

Biosynthesis of siderophore group nonribosomal peptides
1. isochorismatase (ICHORT), EC 3.3.2.1
   H2O + Isochorismate → 2,3-Dihydro-2,3-dihydroxybenzoate + Pyruvate  (cytosol)
   Genes: OGA_RS09150 or OGA_RS12685

Others
1. Malonate decarboxylase (MALDC), EC 4.1.1.89
   Malonate + H+ → Acetate + CO2  (cytosol)
   Genes: OGA_RS14625 and OGA_RS14635 and unknown genes and OGA_RS14640 and OGA_RS14630
2. Peptide-methionine thioredoxin-disulfide S-oxidoreductase (TRDOXOX)
   H2O + Peptide-L-methionine + Oxidized thioredoxin ⇌ Peptide-L-methionine (R)-S-oxide + Reduced thioredoxin  (cytosol)
   Genes: OGA_RS13900

Aminophosphonate metabolism
1. phosphonoacetaldehyde hydrolase (PACTH), EC 3.11.1.1
   H2O + Phosphonoacetaldehyde → Acetaldehyde + phosphate  (cytosol)
   Genes: OGA_RS20335 or OGA_RS10200

Oxidative phosphorylation
1. Inorganic Diphosphatase (PPA), EC 3.6.1.1
   H2O + Diphosphate → H+ + 2 phosphate  (cytosol)
   Genes: OGA_RS07040

Lipoate metabolism
1. RE1944 (RE1944C), EC 2.3.1.65
   ATP + Lipoate ⇌ lipoyl-AMP(1-) + Diphosphate  (cytosol)
   Genes: OGA_RS17215

Lipopolysaccharide biosynthesis
1. dTDP-4-dehydrorhamnose reductase, reversible (TDPDRRr), EC 1.1.1.133
   dTDP-4-dehydro-6-deoxy-L-mannose(2-) + H+ + NADPH ⇌ dTDP-L-rhamnose + NADP+  (cytosol)
   Genes: OGA_RS17590

Sulfur metabolism
1. Thioredoxin reductase (EC 1.8.1.9) (TRDRr)
   H+ + NADPH + Oxidized thioredoxin ⇌ NADP+ + Reduced thioredoxin  (cytosol)
   Genes: OGA_RS16740 or OGA_RS11105

Unassigned
1. ATP:(R)-Glycerate 3-Phosphotransferase Ec:2.7.1.31 (r0339)
   ATP + D-glycerate → 3-Phospho-D-glycerate + ADP + H+  (cytosol)
   Genes: OGA_RS18235 or OGA_RS09710 or OGA_RS12050